A2M03 (sirno/niche_expansion_data): Phosphate and sulfur
Organism: an organism or community that the file does not name
3 reactions and 2 genes.
The model file names no subsystems; reactions are grouped by the subsystem or pathway that their identifiers have in BiGG, VMH, KEGG or MetaCyc, so a group may be only a fragment of its pathway.

1. FMN dependent monooxygenase  hexanesulfonate (FDMO3_1)
   O2 + Flavin mononucleotide reduced + Hexanesulfonate → FMN + H+ + H2O + Sulfite + Hexanal  (cytosol)

2. Sulfite reductase  NADPH2 (SULR_1), EC 1.8.1.2
   4 H+ + 3 Nicotinamide adenine dinucleotide phosphate - reduced + Sulfite → 3 H2O + Hydrogen sulfide + 3 Nicotinamide adenine dinucleotide phosphate  (cytosol)
   Genes: SEED_fig_6666666_304714_peg_1292 or SEED_fig_6666666_304714_peg_1293

3. FMN dependent monooxygenase  taurine (FDMO4_1)
   O2 + Taurine + Flavin mononucleotide reduced → FMN + H+ + H2O + Sulfite + Aminoacetaldehyde  (cytosol)

Genes: SEED_fig_6666666_304714_peg_1292, SEED_fig_6666666_304714_peg_1293